AGORA 1.03 Weissella cibaria KACC 11862: Reactions with no subsystem
Organism: Weissella cibaria KACC 11862
8 reactions and 14 genes.

reaction | equation | compartment | EC | gene rule | PMID
ATP synthase (four protons for one ATP) | ADP [cytosol] + 4 H+ [extracellular space] + phosphate [cytosol] => ATP [cytosol] + H2O [cytosol] + 3 H+ [cytosol] | several | - | 911104.3.peg.100 and 911104.3.peg.101 and 911104.3.peg.102 and 911104.3.peg.103 and 911104.3.peg.104 and 911104.3.peg.2004 and 911104.3.peg.97 and 911104.3.peg.98 and 911104.3.peg.99 | -
cytochrome oxidase bd (ubiquinol-8: 2 protons) | 2 H+ [cytosol] + 0.5 O2 [cytosol] + Ubiquinol-8 [cytosol] => H2O [cytosol] + 2 H+ [extracellular space] + Ubiquinone-8 [cytosol] | several | - | 911104.3.peg.1360 and 911104.3.peg.1361 | -
hydrogenase (ubiquinone-8: 2 protons) | Hydrogen [cytosol] + 2 H+ [cytosol] + Ubiquinone-8 [cytosol] => 2 H+ [extracellular space] + Ubiquinol-8 [cytosol] | several | - | unknown genes and g.28337.CDS.1695 and unknown genes | -
NADH dehydrogenase (ubiquinone-8 ) | H+ + NADH + Ubiquinone-8 => NAD+ + Ubiquinol-8 | cytosol | - | g.28337.CDS.578 or g.28337.CDS.1822 | -
NADH dehydrogenase (demethylmenaquinone-8 & 0 protons) | 2-Demethylmenaquinone 8 + H+ + NADH => 2-Demethylmenaquinol 8 + NAD+ | cytosol | - | g.28337.CDS.578 or g.28337.CDS.1822 | -
cytochrome oxidase bd (menaquinol-8: 2 protons) | 2 H+ [cytosol] + Menaquinol 8 [cytosol] + 0.5 O2 [cytosol] => H2O [cytosol] + 2 H+ [extracellular space] + Menaquinone 8 [cytosol] | several | - | 911104.3.peg.1360 and 911104.3.peg.1361 | -
NADH dehydrogenase (menaquinone-8 & 0 protons) | H+ + Menaquinone 8 + NADH => Menaquinol 8 + NAD+ | cytosol | - | g.28337.CDS.1822 or g.28337.CDS.578 | -
biomass179 | 0.0079397 10-Formyltetrahydrofolate + 0.0079397 2-Demethylmenaquinone 8 + 0.0079397 5-Methyltetrahydrofolate + 0.0079397 acyl carrier protein + 0.0018061 Peptidoglycan polymer (n subunits) + 0.0079397 Adenosylcobalamin + 0.0018061 Anteisoheptadecanoyllipoteichoic acid (n=24), linked, unsubstituted + 0.0018061 Anteisoheptadecanoyllipoteichoic acid (n=24), linked, N-acetyl-D-glucosamine + 0.0018061 Anteisoheptadecanoyllipoteichoic acid (n=24), linked, D-alanine substituted + 0.0018061 Anteisoheptadecanoyllipoteichoic acid (n=24), linked, glucose substituted + 0.26756 L-alanine + 0.0079397 S-Adenosyl-L-methionine + 0.1934 L-argininium(1+) + 0.14833 L-asparagine + 0.14833 L-aspartate(1-) + 41.2914 ATP + 0.0079397 calcium(2+) + 0.0079397 Chloride + 0.0085871 cardiolipin (tetraoctadecanoyl, n-C18:0) + 0.0085871 cardiolipin (14-methyl-hexadecanoyl, anteiso-C17) + 0.0085871 cardiolipin (15-methyl-hexadecanoyl, iso-C17) + 0.0079397 CoA + 0.0079397 Co2+ + 0.026124 CTP + 0.0079397 Cu2+ + 0.056954 L-cysteine + 0.014742 dATP + 0.012133 dCTP + 0.012133 dGTP + DNA replication + 0.014742 dTTP + 0.0079397 FAD + 0.0079397 Fe2+ + 0.0079397 Fe3+ + 0.26101 L-glutamine + 0.26101 L-glutamate(1-) + 0.40933 Glycine + 0.0018061 glycerol teichoic acid (n=45), linked, unsubstituted + 0.0018061 glycerol teichoic acid (n=45), linked, D-ala substituted + 0.0018061 glycerol teichoic acid (n=45), linked, glucose substituted + 0.0079397 Reduced glutathione + 0.042403 GTP + 41.257 H+ + 0.081948 L-histidine + 0.0018061 Isoheptadecanoyllipoteichoic acid (n=24), linked, unsubstituted + 0.0018061 Isoheptadecanoyllipoteichoic acid (n=24), linked, N-acetyl-D-glucosamine + 0.0018061 Isoheptadecanoyllipoteichoic acid (n=24), linked, D-alanine substituted + 0.0018061 Isoheptadecanoyllipoteichoic acid (n=24), linked, glucose substituted + 0.27043 L-isoleucine + 0.0079397 potassium + 0.34746 L-leucine + 0.3237 L-lysinium(1+) + 0.1135 L-methionine + 0.0079397 magnesium + 0.0079397 Mn2+ + 0.0079397 Menaquinone 8 + 0.0079397 NAD+ + 0.0079397 NADP+ + 0.0085871 phosphatidylethanolamine (dioctadecanoyl, n-C18:0) + 0.0085871 Phosphatidylethanolamine (14-methyl-hexadecanoyl, anteiso-C17) + 0.0085871 Phosphatidylethanolamine (15-methyl-hexadecanoyl, iso-C17) + 0.0085871 Phosphatidylglycerol (dioctadecanoyl, n-C18:0) + 0.0085871 Phosphatidylglycerol (14-methyl-hexadecanoyl, anteiso-C17) + 0.0085871 Phosphatidylglycerol (15-methyl-hexadecanoyl, iso-C17) + 0.17619 L-phenylalanine + 0.0079397 Protoheme + 0.16103 L-proline + Protein biosynthesis + 0.0079397 Putrescine + 0.0079397 Pyridoxal 5-phosphate + 0.0079397 Ubiquinone-8 + 0.0079397 Riboflavin + RNA transcription + 0.21675 L-serine + 0.0079397 Siroheme + 0.0079397 sulfate + 0.0079397 Spermidine + 0.0018061 Stearoyllipoteichoic acid (n=24), linked, unsubstituted + 0.0018061 Stearoyllipoteichoic acid (n=24), linked, N-acetyl-D-glucosamine + 0.0018061 Stearoyllipoteichoic acid (n=24), linked, D-alanine substituted + 0.0018061 Stearoyllipoteichoic acid (n=24), linked, glucose substituted + 0.0018061 minor teichoic acid (acetylgalactosamine glucose phosphate, n=30) + 0.0079397 5,6,7,8-Tetrahydrofolate + 0.0079397 Thiamine diphosphate + 0.18684 L-threonine + 0.054496 L-tryptophan + 0.11104 L-tyrosine + 0.0018061 Undecaprenyl diphosphate + 0.028225 UTP + 0.30772 L-valine + 0.0079397 Zinc => 0.0072242 Peptidoglycan polymer (n-1 subunits) + 41.257 ADP + 0.0079397 apoprotein + Produced biomass + 0.0079397 Cobinamide + 0.0079397 5,6-Dimethylbenzimidazole + 45.354 H2O + 41.2491 phosphate + 0.1849 Diphosphate | cytosol | - | - | -

Genes: 911104.3.peg.100, 911104.3.peg.101, 911104.3.peg.102, 911104.3.peg.103, 911104.3.peg.104, 911104.3.peg.2004, 911104.3.peg.97, 911104.3.peg.98, 911104.3.peg.99, 911104.3.peg.1360, 911104.3.peg.1361, g.28337.CDS.1695, g.28337.CDS.1822, g.28337.CDS.578